A KEGG organism pathway
Organism: Mycolicibacterium diernhoferi (Prokaryotes > Bacteria > Actinomycetota > Mycolicibacterium)
Genes are placed on KEGG's reference pathway by orthology. The organism may not use every step.

Reaction sequence 1
Step 1: Pyruvate => (S)-2-Acetolactate. (S)-2-Acetolactate + CO2 <=> 2 Pyruvate (R00226, EC 2.2.1.6). Catalysed by acetolactate synthase I/II/III large subunit: K0O62_00305, K0O62_01615, K0O62_06215, K0O62_10640, K0O62_18385; acetolactate synthase I/III small subunit: ilvN (K0O62_10645).
Step 2: (S)-2-Acetolactate <=> 3-Hydroxy-3-methyl-2-oxobutanoic acid (R05071, EC 1.1.1.86). Catalysed by ketol-acid reductoisomerase: ilvC (K0O62_10650).
Step 3: 3-Hydroxy-3-methyl-2-oxobutanoic acid => (R)-2,3-Dihydroxy-3-methylbutanoate. (R)-2,3-Dihydroxy-3-methylbutanoate + NADP+ <=> 3-Hydroxy-3-methyl-2-oxobutanoic acid + NADPH + H+ (R04440, EC 1.1.1.86). Catalysed by ketol-acid reductoisomerase: ilvC.
  Alternative to steps 2-3: (S)-2-Acetolactate => (R)-2,3-Dihydroxy-3-methylbutanoate. (R)-2,3-Dihydroxy-3-methylbutanoate + NADP+ <=> (S)-2-Acetolactate + NADPH + H+ (R04439, EC 1.1.1.86). Catalysed by ketol-acid reductoisomerase: ilvC.
Step 4: (R)-2,3-Dihydroxy-3-methylbutanoate => 3-Methyl-2-oxobutanoic acid. (R)-2,3-Dihydroxy-3-methylbutanoate <=> 3-Methyl-2-oxobutanoic acid + H2O (R04441, EC 4.2.1.9). Catalysed by dihydroxy-acid dehydratase: ilvD (K0O62_01665), ilvD (K0O62_14255).
Step 5: 3-Methyl-2-oxobutanoic acid <=> L-Valine. L-Valine + 2-Oxoglutarate <=> 3-Methyl-2-oxobutanoic acid + L-Glutamate (R01214, EC 2.6.1.42). Catalysed by branched-chain amino acid aminotransferase: K0O62_17920.
Step 6: New starting compound: 2-Oxobutanoate => (S)-2-Aceto-2-hydroxybutanoate. Pyruvate + 2-Oxobutanoate <=> (S)-2-Aceto-2-hydroxybutanoate + CO2 (R08648, EC 2.2.1.6). Catalysed by acetolactate synthase I/II/III large subunit: K0O62_00305, K0O62_01615, K0O62_06215, K0O62_10640, K0O62_18385; acetolactate synthase I/III small subunit: ilvN.
Step 7: (S)-2-Aceto-2-hydroxybutanoate <=> (R)-3-Hydroxy-3-methyl-2-oxopentanoate (R05069, EC 1.1.1.86). Catalysed by ketol-acid reductoisomerase: ilvC.
Step 8: (R)-3-Hydroxy-3-methyl-2-oxopentanoate => (R)-2,3-Dihydroxy-3-methylpentanoate. (R)-2,3-Dihydroxy-3-methylpentanoate + NADP+ <=> (R)-3-Hydroxy-3-methyl-2-oxopentanoate + NADPH + H+ (R05068, EC 1.1.1.86). Catalysed by ketol-acid reductoisomerase: ilvC.
Step 9: (R)-2,3-Dihydroxy-3-methylpentanoate => (S)-3-Methyl-2-oxopentanoic acid. (R)-2,3-Dihydroxy-3-methylpentanoate <=> (S)-3-Methyl-2-oxopentanoic acid + H2O (R05070, EC 4.2.1.9). Catalysed by dihydroxy-acid dehydratase: ilvD.
Step 10: (S)-3-Methyl-2-oxopentanoic acid <=> L-Isoleucine. L-Isoleucine + 2-Oxoglutarate <=> (S)-3-Methyl-2-oxopentanoic acid + L-Glutamate (R02199, EC 2.6.1.42). Catalysed by branched-chain amino acid aminotransferase: K0O62_17920.

Reaction sequence 2
Step 1: L-Aspartate => 4-Phospho-L-aspartate. ATP + L-Aspartate <=> ADP + 4-Phospho-L-aspartate (R00480, EC 2.7.2.4). Catalysed by aspartate kinase: K0O62_26785.
Step 2: 4-Phospho-L-aspartate => L-Aspartate 4-semialdehyde. L-Aspartate 4-semialdehyde + Orthophosphate + NADP+ <=> 4-Phospho-L-aspartate + NADPH + H+ (R02291, EC 1.2.1.11). Catalysed by aspartate-semialdehyde dehydrogenase: K0O62_26780.
Step 3: L-Aspartate 4-semialdehyde => (2S,4S)-4-Hydroxy-2,3,4,5-tetrahydrodipicolinate. L-Aspartate 4-semialdehyde + Pyruvate <=> (2S,4S)-4-Hydroxy-2,3,4,5-tetrahydrodipicolinate + H2O (R10147, EC 4.3.3.7). Catalysed by 4-hydroxy-tetrahydrodipicolinate synthase: dapA (K0O62_12035).
Step 4: (2S,4S)-4-Hydroxy-2,3,4,5-tetrahydrodipicolinate => 2,3,4,5-Tetrahydrodipicolinate. 2,3,4,5-Tetrahydrodipicolinate + NAD+ + H2O <=> (2S,4S)-4-Hydroxy-2,3,4,5-tetrahydrodipicolinate + NADH + H+ (R04198, EC 1.17.1.8). Catalysed by 4-hydroxy-tetrahydrodipicolinate reductase: K0O62_02775, dapB (K0O62_11980). Alternatively: 2,3,4,5-Tetrahydrodipicolinate + NADP+ + H2O <=> (2S,4S)-4-Hydroxy-2,3,4,5-tetrahydrodipicolinate + NADPH + H+ (R04199, EC 1.17.1.8). Catalysed by 4-hydroxy-tetrahydrodipicolinate reductase: K0O62_02775, dapB.
Step 5: 2,3,4,5-Tetrahydrodipicolinate => N-Succinyl-2-L-amino-6-oxoheptanedioate. Succinyl-CoA + 2,3,4,5-Tetrahydrodipicolinate + H2O <=> CoA + N-Succinyl-2-L-amino-6-oxoheptanedioate (R04365, EC 2.3.1.117). Catalysed by 2,3,4,5-tetrahydropyridine-2,6-dicarboxylate N-succinyltransferase: dapD (K0O62_21855).
Step 6: N-Succinyl-2-L-amino-6-oxoheptanedioate => N-Succinyl-LL-2,6-diaminoheptanedioate. N-Succinyl-LL-2,6-diaminoheptanedioate + 2-Oxoglutarate <=> N-Succinyl-2-L-amino-6-oxoheptanedioate + L-Glutamate (R04475, EC 2.6.1.17). Catalysed by acetylornithine/N-succinyldiaminopimelate aminotransferase: K0O62_17085; N-succinyldiaminopimelate aminotransferase: K0O62_24595.
Step 7: N-Succinyl-LL-2,6-diaminoheptanedioate => LL-2,6-Diaminoheptanedioate. N-Succinyl-LL-2,6-diaminoheptanedioate + H2O <=> Succinate + LL-2,6-Diaminoheptanedioate (R02734, EC 3.5.1.18). Catalysed by succinyl-diaminopimelate desuccinylase: K0O62_03420, dapE (K0O62_21850).
Step 8: LL-2,6-Diaminoheptanedioate <=> meso-2,6-Diaminoheptanedioate (R02735, EC 5.1.1.7). Catalysed by diaminopimelate epimerase: dapF (K0O62_12255).
Step 9: meso-2,6-Diaminoheptanedioate => L-Lysine. meso-2,6-Diaminoheptanedioate <=> L-Lysine + CO2 (R00451, EC 4.1.1.20). Catalysed by diaminopimelate decarboxylase: lysA (K0O62_21220).

Reaction sequence 3
Step 1: 5-Phospho-alpha-D-ribose 1-diphosphate => 1-(5-Phospho-D-ribosyl)-ATP. 1-(5-Phospho-D-ribosyl)-ATP + Diphosphate <=> ATP + 5-Phospho-alpha-D-ribose 1-diphosphate (R01071, EC 2.4.2.17). Catalysed by ATP phosphoribosyltransferase: hisG (K0O62_14375).
Step 2: 1-(5-Phospho-D-ribosyl)-ATP => Phosphoribosyl-AMP. 1-(5-Phospho-D-ribosyl)-ATP + H2O <=> Phosphoribosyl-AMP + Diphosphate (R04035, EC 3.6.1.31). Catalysed by phosphoribosyl-ATP pyrophosphohydrolase: K0O62_14370.
Step 3: Phosphoribosyl-AMP => 5-(5-Phospho-D-ribosylaminoformimino)-1-(5-phosphoribosyl)-imidazole-4-carboxamide. Phosphoribosyl-AMP + H2O <=> 5-(5-Phospho-D-ribosylaminoformimino)-1-(5-phosphoribosyl)-imidazole-4-carboxamide (R04037, EC 3.5.4.19). Catalysed by phosphoribosyl-AMP cyclohydrolase: hisI (K0O62_14185).
Step 4: 5-(5-Phospho-D-ribosylaminoformimino)-1-(5-phosphoribosyl)-imidazole-4-carboxamide <=> N-(5'-Phospho-D-1'-ribulosylformimino)-5-amino-1-(5''-phospho-D-ribosyl)-4-imidazolecarboxamide (R04640, EC 5.3.1.16). Catalysed by phosphoribosyl isomerase A: priA (K0O62_14170).
Step 5: N-(5'-Phospho-D-1'-ribulosylformimino)-5-amino-1-(5''-phospho-D-ribosyl)-4-imidazolecarboxamide => D-erythro-1-(Imidazol-4-yl)glycerol 3-phosphate. N-(5'-Phospho-D-1'-ribulosylformimino)-5-amino-1-(5''-phospho-D-ribosyl)-4-imidazolecarboxamide + L-Glutamine <=> D-erythro-1-(Imidazol-4-yl)glycerol 3-phosphate + 1-(5'-Phosphoribosyl)-5-amino-4-imidazolecarboxamide + L-Glutamate (R04558, EC 4.3.2.10). Catalysed by imidazole glycerol-phosphate synthase subunit HisF: hisF (K0O62_14180); imidazole glycerol-phosphate synthase subunit HisH: hisH (K0O62_14165).
Step 6: D-erythro-1-(Imidazol-4-yl)glycerol 3-phosphate => 3-(Imidazol-4-yl)-2-oxopropyl phosphate. D-erythro-1-(Imidazol-4-yl)glycerol 3-phosphate <=> 3-(Imidazol-4-yl)-2-oxopropyl phosphate + H2O (R03457, EC 4.2.1.19). Catalysed by imidazoleglycerol-phosphate dehydratase: hisB (K0O62_14160).
Step 7: 3-(Imidazol-4-yl)-2-oxopropyl phosphate => L-Histidinol phosphate. L-Histidinol phosphate + 2-Oxoglutarate <=> 3-(Imidazol-4-yl)-2-oxopropyl phosphate + L-Glutamate (R03243, EC 2.6.1.9). Catalysed by histidinol-phosphate aminotransferase: K0O62_00290, K0O62_06230, K0O62_14155, cobC (K0O62_18140), hisC (K0O62_27445).
Step 8: L-Histidinol phosphate => L-Histidinol. L-Histidinol phosphate + H2O <=> L-Histidinol + Orthophosphate (R03013, EC 3.1.3.15). Catalysed by histidinol-phosphatase: hisN (K0O62_09070).
Step 9: L-Histidinol => L-Histidinal. L-Histidinol + NAD+ <=> L-Histidinal + NADH + H+ (R03012, EC 1.1.1.23). Catalysed by histidinol dehydrogenase: hisD (K0O62_14150).
Step 10: L-Histidinal => L-Histidine. L-Histidinal + H2O + NAD+ <=> L-Histidine + NADH + H+ (R01163, EC 1.1.1.23). Catalysed by histidinol dehydrogenase: hisD.

Reaction sequence 4
Step 1: Phosphoenolpyruvate + D-Erythrose 4-phosphate => 2-Dehydro-3-deoxy-D-arabino-heptonate 7-phosphate. Phosphoenolpyruvate + D-Erythrose 4-phosphate + H2O <=> 2-Dehydro-3-deoxy-D-arabino-heptonate 7-phosphate + Orthophosphate (R01826, EC 2.5.1.54). Catalysed by 3-deoxy-7-phosphoheptulonate synthase: K0O62_12590, K0O62_17745.
Step 2: 2-Dehydro-3-deoxy-D-arabino-heptonate 7-phosphate => 3-Dehydroquinate. 2-Dehydro-3-deoxy-D-arabino-heptonate 7-phosphate <=> 3-Dehydroquinate + Orthophosphate (R03083, EC 4.2.3.4). Catalysed by 3-dehydroquinate synthase: aroB (K0O62_13190).
Step 3: 3-Dehydroquinate => 3-Dehydroshikimate. 3-Dehydroquinate <=> 3-Dehydroshikimate + H2O (R03084, EC 4.2.1.10). Catalysed by 3-dehydroquinate dehydratase II: aroQ (K0O62_08205).
Step 4: 3-Dehydroshikimate => Shikimate. Shikimate + NADP+ <=> 3-Dehydroshikimate + NADPH + H+ (R02413, EC 1.1.1.25). Catalysed by shikimate dehydrogenase: K0O62_23410.
Step 5: Shikimate => Shikimate 3-phosphate. ATP + Shikimate <=> ADP + Shikimate 3-phosphate (R02412, EC 2.7.1.71). Catalysed by shikimate kinase: K0O62_13185.
Step 6: Shikimate 3-phosphate => 5-O-(1-Carboxyvinyl)-3-phosphoshikimate. Phosphoenolpyruvate + Shikimate 3-phosphate <=> Orthophosphate + 5-O-(1-Carboxyvinyl)-3-phosphoshikimate (R03460, EC 2.5.1.19). Catalysed by 3-phosphoshikimate 1-carboxyvinyltransferase: aroA (K0O62_08110).
Step 7: 5-O-(1-Carboxyvinyl)-3-phosphoshikimate => Chorismate. 5-O-(1-Carboxyvinyl)-3-phosphoshikimate <=> Chorismate + Orthophosphate (R01714, EC 4.2.3.5). Catalysed by chorismate synthase: aroC (K0O62_13180).

Reaction sequence 5
Step 1: L-Glutamate => N-Acetyl-L-glutamate. Acetyl-CoA + L-Glutamate <=> CoA + N-Acetyl-L-glutamate (R00259, EC 2.3.1.1). Catalysed by amino-acid N-acetyltransferase: K0O62_12065; glutamate N-acetyltransferase / amino-acid N-acetyltransferase: argJ (K0O62_17095); N-acetylglutamate synthase: K0O62_03890.
Step 2: N-Acetyl-L-glutamate => N-Acetyl-L-glutamate 5-phosphate. ATP + N-Acetyl-L-glutamate <=> ADP + N-Acetyl-L-glutamate 5-phosphate (R02649, EC 2.7.2.8). Catalysed by acetylglutamate kinase: argB (K0O62_17090).
Step 3: N-Acetyl-L-glutamate 5-phosphate => N-Acetyl-L-glutamate 5-semialdehyde. N-Acetyl-L-glutamate 5-semialdehyde + Orthophosphate + NADP+ <=> N-Acetyl-L-glutamate 5-phosphate + NADPH + H+ (R03443, EC 1.2.1.38). Catalysed by N-acetyl-gamma-glutamyl-phosphate reductase: argC (K0O62_17100).
Step 4: N-Acetyl-L-glutamate 5-semialdehyde => N-Acetylornithine. N-Acetylornithine + 2-Oxoglutarate <=> N-Acetyl-L-glutamate 5-semialdehyde + L-Glutamate (R02283, EC 2.6.1.11). Catalysed by acetylornithine/N-succinyldiaminopimelate aminotransferase: K0O62_17085.
Step 5: N-Acetylornithine => L-Ornithine. N-Acetylornithine + H2O <=> Acetate + L-Ornithine (R00669, EC 3.5.1.16). Catalysed by acetylornithine deacetylase: K0O62_17155. Alternatively: N-Acetylornithine + L-Glutamate <=> L-Ornithine + N-Acetyl-L-glutamate (R02282, EC 2.3.1.35). Catalysed by glutamate N-acetyltransferase / amino-acid N-acetyltransferase: argJ.

Reaction sequence 6
Step 1: Glycerone phosphate <=> D-Glyceraldehyde 3-phosphate. D-Glyceraldehyde 3-phosphate <=> Glycerone phosphate (R01015, EC 5.3.1.1). Catalysed by triosephosphate isomerase (TIM): tpiA (K0O62_13505).
Step 2: D-Glyceraldehyde 3-phosphate <=> 3-Phospho-D-glyceroyl phosphate. D-Glyceraldehyde 3-phosphate + Orthophosphate + NAD+ <=> 3-Phospho-D-glyceroyl phosphate + NADH + H+ (R01061, EC 1.2.1.12). Catalysed by glyceraldehyde 3-phosphate dehydrogenase (phosphorylating): gap (K0O62_13495).
Step 3: 3-Phospho-D-glyceroyl phosphate <=> 3-Phospho-D-glycerate. ATP + 3-Phospho-D-glycerate <=> ADP + 3-Phospho-D-glyceroyl phosphate (R01512, EC 2.7.2.3). Catalysed by phosphoglycerate kinase: K0O62_13500.
Step 4: 3-Phospho-D-glycerate <=> 2-Phospho-D-glycerate. 2-Phospho-D-glycerate <=> 3-Phospho-D-glycerate (R01518, EC 5.4.2.11). Catalysed by 2,3-bisphosphoglycerate-dependent phosphoglycerate mutase: K0O62_04255.
Step 5: 2-Phospho-D-glycerate <=> Phosphoenolpyruvate. 2-Phospho-D-glycerate <=> Phosphoenolpyruvate + H2O (R00658, EC 4.2.1.11). Catalysed by enolase 1/2/3: K0O62_08645, eno (K0O62_23205).
Step 6: Phosphoenolpyruvate => Pyruvate. ATP + Pyruvate <=> ADP + Phosphoenolpyruvate (R00200, EC 2.7.1.40). Catalysed by pyruvate kinase: pyk (K0O62_17525).

Reaction sequence 7
Step 1: L-Aspartate => 4-Phospho-L-aspartate. Reaction R00480 (K0O62_26785), as in step 1 of reaction sequence 2.
Step 2: 4-Phospho-L-aspartate => L-Aspartate 4-semialdehyde. Reaction R02291 (K0O62_26780), as in step 2 of reaction sequence 2.
Step 3: L-Aspartate 4-semialdehyde => L-Homoserine. L-Homoserine + NAD+ <=> L-Aspartate 4-semialdehyde + NADH + H+ (R01773, EC 1.1.1.3). Catalysed by homoserine dehydrogenase: K0O62_21215. Alternatively: L-Homoserine + NADP+ <=> L-Aspartate 4-semialdehyde + NADPH + H+ (R01775, EC 1.1.1.3). Catalysed by homoserine dehydrogenase: K0O62_21215.
Step 4: L-Homoserine => O-Phospho-L-homoserine. ATP + L-Homoserine <=> ADP + O-Phospho-L-homoserine (R01771, EC 2.7.1.39). Catalysed by homoserine kinase: thrB (K0O62_21205).
Step 5: O-Phospho-L-homoserine => L-Threonine. O-Phospho-L-homoserine + H2O <=> L-Threonine + Orthophosphate (R01466, EC 4.2.3.1). Catalysed by threonine synthase: thrC (K0O62_21210).

Reaction sequence 8
Step 1: D-Fructose 6-phosphate + D-Glyceraldehyde 3-phosphate <=> D-Erythrose 4-phosphate + D-Xylulose 5-phosphate (R01067, EC 2.2.1.1). Catalysed by transketolase: tkt (K0O62_13555).
Step 2: D-Erythrose 4-phosphate + D-Fructose 6-phosphate <=> Sedoheptulose 7-phosphate + D-Glyceraldehyde 3-phosphate. Sedoheptulose 7-phosphate + D-Glyceraldehyde 3-phosphate <=> D-Erythrose 4-phosphate + D-Fructose 6-phosphate (R08575, EC 2.2.1.2). Catalysed by transaldolase: tal (K0O62_13550).
Step 3: Sedoheptulose 7-phosphate + D-Glyceraldehyde 3-phosphate <=> D-Ribose 5-phosphate + D-Xylulose 5-phosphate (R01641, EC 2.2.1.1). Catalysed by transketolase: tkt.
Step 4: D-Xylulose 5-phosphate <=> D-Ribulose 5-phosphate. D-Ribulose 5-phosphate <=> D-Xylulose 5-phosphate (R01529, EC 5.1.3.1). Catalysed by ribulose-phosphate 3-epimerase: rpe (K0O62_13335).
Step 5: D-Ribulose 5-phosphate <=> D-Ribose 5-phosphate. D-Ribose 5-phosphate <=> D-Ribulose 5-phosphate (R01056, EC 5.3.1.6). Catalysed by ribose 5-phosphate isomerase B: K0O62_19775.

Reaction sequence 9
Step 1: 3-Phospho-D-glycerate <=> 3-Phosphonooxypyruvate. 3-Phospho-D-glycerate + NAD+ <=> 3-Phosphonooxypyruvate + NADH + H+ (R01513, EC 1.1.1.95). Catalysed by D-3-phosphoglycerate dehydrogenase / 2-oxoglutarate reductase: serA (K0O62_10670).
Step 2: 3-Phosphonooxypyruvate <=> O-Phospho-L-serine. O-Phospho-L-serine + 2-Oxoglutarate <=> 3-Phosphonooxypyruvate + L-Glutamate (R04173, EC 2.6.1.52). Catalysed by phosphoserine aminotransferase: serC (K0O62_24290).
Step 3: O-Phospho-L-serine => L-Serine. O-Phospho-L-serine + H2O <=> L-Serine + Orthophosphate (R00582, EC 3.1.3.3). Catalysed by phosphoserine phosphatase: serB (K0O62_10425).

Reaction sequence 10
Step 1: Oxaloacetate + Acetyl-CoA => Citrate. Citrate + CoA <=> Acetyl-CoA + H2O + Oxaloacetate (R00351, EC 2.3.3.1). Catalysed by citrate synthase: K0O62_24230, K0O62_24250.
Step 2: Citrate => Isocitrate. Citrate <=> cis-Aconitate + H2O (R01325, EC 4.2.1.3). Catalysed by aconitate hydratase A / 2-methylisocitrate dehydratase: acnA (K0O62_13735). Then: Isocitrate <=> cis-Aconitate + H2O (R01900, EC 4.2.1.3). Catalysed by aconitate hydratase A / 2-methylisocitrate dehydratase: acnA. Alternatively: Citrate <=> Isocitrate (R01324, EC 4.2.1.3). Catalysed by aconitate hydratase A / 2-methylisocitrate dehydratase: acnA.
Step 3: Isocitrate => 2-Oxoglutarate. Isocitrate + NADP+ <=> Oxalosuccinate + NADPH + H+ (R01899, EC 1.1.1.42). Catalysed by isocitrate dehydrogenase: K0O62_07305. Then: Oxalosuccinate <=> 2-Oxoglutarate + CO2 (R00268, EC 1.1.1.42). Catalysed by isocitrate dehydrogenase: K0O62_07305. Alternatively: Isocitrate + NADP+ <=> 2-Oxoglutarate + CO2 + NADPH + H+ (R00267, EC 1.1.1.42). Catalysed by isocitrate dehydrogenase: K0O62_07305.

Reaction sequence 11
Step 1: L-Glutamate => L-Glutamyl 5-phosphate. ATP + L-Glutamate <=> ADP + L-Glutamyl 5-phosphate (R00239, EC 2.7.2.11). Catalysed by glutamate 5-kinase: proB (K0O62_19375).
Step 2: L-Glutamyl 5-phosphate => L-Glutamate 5-semialdehyde. L-Glutamate 5-semialdehyde + Orthophosphate + NADP+ <=> L-Glutamyl 5-phosphate + NADPH + H+ (R03313, EC 1.2.1.41). Catalysed by glutamate-5-semialdehyde dehydrogenase: K0O62_19330.
Step 3: L-Glutamate 5-semialdehyde => (S)-1-Pyrroline-5-carboxylate. L-Glutamate 5-semialdehyde <=> (S)-1-Pyrroline-5-carboxylate + H2O (R03314). Non-enzymatic.
Step 4: (S)-1-Pyrroline-5-carboxylate => L-Proline. L-Proline + NADP+ <=> (S)-1-Pyrroline-5-carboxylate + NADPH + H+ (R01251, EC 1.5.1.2). Catalysed by pyrroline-5-carboxylate reductase: proC (K0O62_04355).

Reaction sequence 12
Step 1: Carbamoyl phosphate + L-Ornithine => L-Citrulline. Carbamoyl phosphate + L-Ornithine <=> Orthophosphate + L-Citrulline (R01398, EC 2.1.3.3). Catalysed by ornithine carbamoyltransferase: argF (K0O62_17080).
Step 2: L-Citrulline + L-Aspartate => N-(L-Arginino)succinate. ATP + L-Citrulline + L-Aspartate <=> AMP + Diphosphate + N-(L-Arginino)succinate (R01954, EC 6.3.4.5). Catalysed by argininosuccinate synthase: K0O62_17070.
Step 3: N-(L-Arginino)succinate => L-Arginine + Fumarate. N-(L-Arginino)succinate <=> Fumarate + L-Arginine (R01086, EC 4.3.2.1). Catalysed by argininosuccinate lyase: argH (K0O62_17065).

Reaction sequence 13
Step 1: L-Serine => O-Acetyl-L-serine. L-Serine + Acetyl-CoA <=> O-Acetyl-L-serine + CoA (R00586, EC 2.3.1.30). Catalysed by serine O-acetyltransferase: K0O62_25510.
Step 2: O-Acetyl-L-serine + Hydrogen sulfide => L-Cysteine. O-Acetyl-L-serine + Hydrogen sulfide <=> L-Cysteine + Acetate (R00897, EC 2.5.1.47). Catalysed by cysteine synthase: K0O62_26615.

Reaction sequence 14
Step 1: L-Serine + L-Homocysteine => L-Cystathionine. L-Serine + L-Homocysteine <=> L-Cystathionine + H2O (R01290, EC 4.2.1.22). Catalysed by cystathionine beta-synthase: K0O62_22770.
Step 2: L-Cystathionine => L-Cysteine. L-Cystathionine + H2O <=> L-Cysteine + Ammonia + 2-Oxobutanoate (R01001, EC 4.4.1.1). Catalysed by cystathionine gamma-lyase: K0O62_10755.

Reaction sequence 15 (genes listed for only part of it)
Step 1: L-Aspartate => 4-Phospho-L-aspartate. Reaction R00480 (K0O62_26785), as in step 1 of reaction sequence 2.
Step 2: 4-Phospho-L-aspartate => L-Aspartate 4-semialdehyde. Reaction R02291 (K0O62_26780), as in step 2 of reaction sequence 2.
Step 3: L-Aspartate 4-semialdehyde => L-Homoserine. Reaction R01773 (K0O62_21215), as in step 3 of reaction sequence 7. Alternatively: Reaction R01775 (K0O62_21215), as in step 3 of reaction sequence 7.
Step 4: L-Homoserine => O-Succinyl-L-homoserine. Succinyl-CoA + L-Homoserine <=> CoA + O-Succinyl-L-homoserine (R01777, EC 2.3.1.46). Catalysed by homoserine O-acetyltransferase/O-succinyltransferase: K0O62_07295.
Step 5: O-Succinyl-L-homoserine => L-Cystathionine. O-Succinyl-L-homoserine + L-Cysteine <=> L-Cystathionine + Succinate (R03260, EC 2.5.1.48). Catalysed by cystathionine gamma-synthase: K0O62_22560.
Step 6: From the product of step 3: L-Homoserine => O-Phospho-L-homoserine. Reaction R01771 (thrB), as in step 4 of reaction sequence 7.
Step 7: O-Phospho-L-homoserine => L-Cystathionine. Reaction R13363. No gene is listed for this step.
Step 8: L-Cystathionine => L-Homocysteine. Reaction R01286. No gene is listed for this step.
Step 9: L-Homocysteine => L-Methionine. 5-Methyltetrahydrofolate + L-Homocysteine <=> Tetrahydrofolate + L-Methionine (R00946, EC 2.1.1.13). Catalysed by 5-methyltetrahydrofolate--homocysteine methyltransferase: metH (K0O62_14350).

Reaction sequence 16
Step 1: Chorismate => Anthranilate. Chorismate + Ammonia <=> Anthranilate + Pyruvate + H2O (R00985, EC 4.1.3.27). Catalysed by anthranilate synthase component I: K0O62_14210. Alternatively: Chorismate + L-Glutamine <=> Anthranilate + Pyruvate + L-Glutamate (R00986, EC 4.1.3.27). Catalysed by anthranilate synthase component I: K0O62_14210.
Step 2: Anthranilate => N-(5-Phospho-D-ribosyl)anthranilate. N-(5-Phospho-D-ribosyl)anthranilate + Diphosphate <=> Anthranilate + 5-Phospho-alpha-D-ribose 1-diphosphate (R01073, EC 2.4.2.18). Catalysed by anthranilate phosphoribosyltransferase: trpD (K0O62_17820).
Step 3: N-(5-Phospho-D-ribosyl)anthranilate <=> 1-(2-Carboxyphenylamino)-1-deoxy-D-ribulose 5-phosphate (R03509, EC 5.3.1.24). Catalysed by phosphoribosyl isomerase A: priA.
Step 4: 1-(2-Carboxyphenylamino)-1-deoxy-D-ribulose 5-phosphate => Indoleglycerol phosphate. 1-(2-Carboxyphenylamino)-1-deoxy-D-ribulose 5-phosphate <=> Indoleglycerol phosphate + CO2 + H2O (R03508, EC 4.1.1.48). Catalysed by indole-3-glycerol phosphate synthase: trpC (K0O62_14220).
Step 5: Indoleglycerol phosphate => L-Tryptophan. L-Serine + Indoleglycerol phosphate <=> L-Tryptophan + D-Glyceraldehyde 3-phosphate + H2O (R02722, EC 4.2.1.20). Catalysed by tryptophan synthase alpha chain: trpA (K0O62_14230); tryptophan synthase beta chain: trpB (K0O62_14225); tryptophan synthase beta chain: K0O62_14835.

Reaction sequence 17
Step 1: Chorismate <=> Prephenate (R01715, EC 5.4.99.5). Catalysed by chorismate mutase: K0O62_23705.
Step 2: Prephenate => Phenylpyruvate. Prephenate <=> Phenylpyruvate + H2O + CO2 (R01373, EC 4.2.1.51). Catalysed by prephenate dehydratase: pheA (K0O62_27750).
Step 3: Phenylpyruvate => L-Phenylalanine. L-Phenylalanine + 2-Oxoglutarate <=> Phenylpyruvate + L-Glutamate (R00694, EC 2.6.1.9). Catalysed by histidinol-phosphate aminotransferase: K0O62_00290, K0O62_06230, K0O62_14155, cobC, hisC.

Reaction sequence 18
Step 1: Chorismate => Prephenate. Reaction R01715 (K0O62_23705), as in step 1 of reaction sequence 17.
Step 2: Prephenate => 3-(4-Hydroxyphenyl)pyruvate. Prephenate + NAD+ <=> 3-(4-Hydroxyphenyl)pyruvate + CO2 + NADH + H+ (R01728, EC 1.3.1.12). Catalysed by prephenate dehydrogenase: K0O62_27170.
Step 3: 3-(4-Hydroxyphenyl)pyruvate => L-Tyrosine. L-Tyrosine + 2-Oxoglutarate <=> 3-(4-Hydroxyphenyl)pyruvate + L-Glutamate (R00734, EC 2.6.1.9). Catalysed by histidinol-phosphate aminotransferase: K0O62_00290, K0O62_06230, K0O62_14155, cobC, hisC.

Reaction sequence 19 (genes listed for only part of it)
Step 1: Pyruvate => (R)-2-Methylmalate. Reaction R07399. No gene is listed for this step.
Step 2: (R)-2-Methylmalate => 2-Methylmaleate. (R)-2-Methylmalate <=> 2-Methylmaleate + H2O (R03896, EC 4.2.1.35). Catalysed by 3-isopropylmalate/(R)-2-methylmalate dehydratase large subunit: leuC (K0O62_10720); 3-isopropylmalate/(R)-2-methylmalate dehydratase small subunit: leuD (K0O62_10725).
Step 3: 2-Methylmaleate => D-erythro-3-Methylmalate. 2-Methylmaleate + H2O <=> D-erythro-3-Methylmalate (R03898, EC 4.2.1.35). Catalysed by 3-isopropylmalate/(R)-2-methylmalate dehydratase large subunit: leuC; 3-isopropylmalate/(R)-2-methylmalate dehydratase small subunit: leuD.
Step 4: D-erythro-3-Methylmalate => 2-Oxobutanoate. 2-Oxobutanoate + CO2 + NADH + H+ <=> D-erythro-3-Methylmalate + NAD+ (R00994, EC 1.1.1.85). Catalysed by 3-isopropylmalate dehydrogenase: K0O62_10675.

Reaction sequence 20 (genes listed for only part of it)
Step 1: D-Ribulose 5-phosphate + Formaldehyde <=> D-arabino-Hex-3-ulose 6-phosphate. Reaction R05338. No gene is listed for this step.
Step 2: D-arabino-Hex-3-ulose 6-phosphate <=> D-Fructose 6-phosphate. Reaction R05339. No gene is listed for this step.
Step 3: D-Fructose 6-phosphate <=> D-Fructose 1,6-bisphosphate. ATP + D-Fructose 6-phosphate <=> ADP + D-Fructose 1,6-bisphosphate (R00756, EC 2.7.1.11). Catalysed by 6-phosphofructokinase 2: K0O62_06345; ATP-dependent phosphofructokinase / diphosphate-dependent phosphofructokinase: K0O62_10615.
Step 4: D-Fructose 1,6-bisphosphate <=> D-Glyceraldehyde 3-phosphate. D-Fructose 1,6-bisphosphate <=> Glycerone phosphate + D-Glyceraldehyde 3-phosphate (R01068, EC 4.1.2.13). Catalysed by fructose-bisphosphate aldolase, class II: fbaA (K0O62_03530).

Further reactions
  N-Acetyl-L-citrulline => L-Citrulline. N-Acetyl-L-citrulline + H2O <=> Acetate + L-Citrulline (R09107, EC 3.5.1.16). Catalysed by acetylornithine deacetylase: K0O62_17155.
  L-Threonine => 2-Oxobutanoate. L-Threonine <=> 2-Oxobutanoate + Ammonia (R00996, EC 4.3.1.19). Catalysed by threonine dehydratase: ilvA (K0O62_13985), K0O62_15535.
  L-Methionine => S-Adenosyl-L-methionine. Orthophosphate + Diphosphate + S-Adenosyl-L-methionine <=> ATP + L-Methionine + H2O (R00177, EC 2.5.1.6). Catalysed by S-adenosylmethionine synthetase: metK (K0O62_13285).
  L-Arogenate => L-Phenylalanine. L-Arogenate <=> L-Phenylalanine + H2O + CO2 (R00691, EC 4.2.1.51). Catalysed by prephenate dehydratase: pheA.
  D-Ribose 5-phosphate => 5-Phospho-alpha-D-ribose 1-diphosphate. ATP + D-Ribose 5-phosphate <=> AMP + 5-Phospho-alpha-D-ribose 1-diphosphate (R01049, EC 2.7.6.1). Catalysed by ribose-phosphate pyrophosphokinase: K0O62_23275.
  L-Aspartate 4-semialdehyde => L-2,4-Diaminobutanoate. L-Glutamate + L-Aspartate 4-semialdehyde <=> 2-Oxoglutarate + L-2,4-Diaminobutanoate (R06977, EC 2.6.1.76). Catalysed by diaminobutyrate-2-oxoglutarate transaminase: ectB (K0O62_14455).
  Pyruvate => Oxaloacetate. ATP + Pyruvate + HCO3- <=> ADP + Orthophosphate + Oxaloacetate (R00344, EC 6.4.1.1). Catalysed by pyruvate carboxylase: K0O62_00560, K0O62_10885.
  3-Methyl-2-oxobutanoic acid => alpha-Isopropylmalate. alpha-Isopropylmalate + CoA <=> Acetyl-CoA + 3-Methyl-2-oxobutanoic acid + H2O (R01213, EC 2.3.3.13). Catalysed by 2-isopropylmalate synthase: leuA (K0O62_26835).
  alpha-Isopropylmalate => (2R,3S)-3-Isopropylmalate. (2R,3S)-3-Isopropylmalate <=> alpha-Isopropylmalate (R10170, EC 4.2.1.33). Catalysed by 3-isopropylmalate/(R)-2-methylmalate dehydratase large subunit: leuC; 3-isopropylmalate/(R)-2-methylmalate dehydratase small subunit: leuD.
  (2R,3S)-3-Isopropylmalate => 4-Methyl-2-oxopentanoate. (2R,3S)-3-Isopropylmalate + NAD+ <=> 4-Methyl-2-oxopentanoate + CO2 + NADH + H+ (R10052, EC 1.1.1.85). Catalysed by 3-isopropylmalate dehydrogenase: K0O62_10675.
  L-Aspartate => L-Asparagine. ATP + L-Aspartate + L-Glutamine + H2O <=> AMP + Diphosphate + L-Asparagine + L-Glutamate (R00578, EC 6.3.5.4). Catalysed by asparagine synthase (glutamine-hydrolysing): K0O62_11045, asnB (K0O62_17870).
  L-Glutamate => L-Glutamine. ATP + L-Glutamate + Ammonia <=> ADP + Orthophosphate + L-Glutamine (R00253, EC 6.3.1.2). Catalysed by glutamine synthetase: K0O62_02595, K0O62_02600, K0O62_11715, K0O62_14005, glnA (K0O62_18005), glnA (K0O62_18035), K0O62_19640, glnT (K0O62_26790).
  L-Glutamine => L-Glutamate. 2 L-Glutamate + NADP+ <=> L-Glutamine + 2-Oxoglutarate + NADPH + H+ (R00114, EC 1.4.1.13). Catalysed by glutamate synthase (NADPH) large chain: gltB (K0O62_17535), gltB (K0O62_27885); glutamate synthase (NADPH) small chain: K0O62_17530, K0O62_27880.
  L-Threonine <=> Glycine. L-Threonine <=> Glycine + Acetaldehyde (R00751, EC 4.1.2.48). Catalysed by threonine aldolase: K0O62_27055.
  Glycine <=> L-Serine. 5,10-Methylenetetrahydrofolate + Glycine + H2O <=> Tetrahydrofolate + L-Serine (R00945, EC 2.1.2.1). Catalysed by glycine hydroxymethyltransferase: K0O62_22485.
  L-Serine => Pyruvate. L-Serine <=> Pyruvate + Ammonia (R00220, EC 4.3.1.19). Catalysed by threonine dehydratase: ilvA, K0O62_15535.
  2-Oxoglutarate <=> L-Glutamate. L-Alanine + 2-Oxoglutarate <=> Pyruvate + L-Glutamate (R00258, EC 2.6.1.2). Catalysed by alanine-synthesizing transaminase: K0O62_03205.
  (S)-1-Pyrroline-5-carboxylate => L-Proline. L-Proline + NAD+ <=> (S)-1-Pyrroline-5-carboxylate + NADH + H+ (R01248, EC 1.5.1.2). Catalysed by pyrroline-5-carboxylate reductase: proC.
  O-Phospho-L-serine => L-Cysteine. O-Phospho-L-serine + Hydrogen sulfide <=> L-Cysteine + Orthophosphate (R07274, EC 2.5.1.47). Catalysed by cysteine synthase: K0O62_26615.
  L-Histidinol => L-Histidine. L-Histidinol + 2 NAD+ + H2O <=> L-Histidine + 2 NADH + 2 H+ (R01158, EC 1.1.1.23). Catalysed by histidinol dehydrogenase: hisD.
  L-Leucine <=> 4-Methyl-2-oxopentanoate. L-Leucine + 2-Oxoglutarate <=> 4-Methyl-2-oxopentanoate + L-Glutamate (R01090, EC 2.6.1.42). Catalysed by branched-chain amino acid aminotransferase: K0O62_17920.

Name of this pathway: Biosynthesis of amino acids - Mycolicibacterium diernhoferi
KEGG pathway mdf01230
Class: Pathway map

This map presents a modular architecture of the biosynthesis pathways of twenty amino acids, which may be viewed as consisting of the core part and its extensions. The core part is the KEGG module for conversion of three-carbon compounds from glyceraldehyde-3P to pyruvate, together with the pathways around serine and glycine. This KEGG module is the most conserved one in the KEGG MODULE database and is found in almost all the completely sequenced genomes. The extensions are the pathways containing the reaction modules RM001, RM033, RM032, and RM002 for biosynthesis of branched-chain amino acids (left) and basic amino acids (bottom), and the pathways for biosynthesis of histidine and aromatic amino acids (top right). It is interesting to note that the so-called essential amino acids that cannot be synthesized in human and other organisms generally appear in these extensions. Furthermore, the bottom extension of basic amino acids appears to be most divergent containing multiple pathways for lysine biosynthesis and multiple gene sets for arginine biosynthesis.

Modules complete in this genome
  Valine/isoleucine biosynthesis, pyruvate => valine / 2-oxobutanoate => isoleucine (M00019)
  Serine biosynthesis, glycerate-3P => serine (M00020)
  Cysteine biosynthesis, serine => cysteine (M00021)
  Shikimate pathway, phosphoenolpyruvate + erythrose-4P => chorismate (M00022)
  Histidine biosynthesis, PRPP => histidine (M00026)
  Ornithine biosynthesis, glutamate => ornithine (M00028)
  Ectoine biosynthesis, aspartate => ectoine (M00033)
  Cysteine biosynthesis, homocysteine + serine => cysteine (M00338)
  Citrate cycle, first carbon oxidation, oxaloacetate => 2-oxoglutarate (M00010)
  Glycolysis, core module involving three-carbon compounds (M00002)
  PRPP biosynthesis, ribose-5P => PRPP (M00005)
  Pentose phosphate pathway, non-oxidative phase, fructose-6P => ribose-5P (M00007)
  Proline biosynthesis, glutamate => proline (M00015)
  Lysine biosynthesis, succinyl-DAP pathway, aspartate => lysine (M00016)
  Threonine biosynthesis, aspartate => homoserine => threonine (M00018)
  Isoleucine biosynthesis, threonine => 2-oxobutanoate => isoleucine (M00570)
  Leucine biosynthesis, 2-oxoisovalerate => 2-oxoisocaproate (M00432)
  Arginine biosynthesis, ornithine => arginine (M00844)
